AGORA2 Acinetobacter baumannii AB4A3: ROS detoxification
Organism: Acinetobacter baumannii AB4A3
3 reactions and 9 genes.

reaction | equation | compartment | EC | gene rule | PMID
Superoxide Dismutase | 2 H+ + 2 superoxide -> Hydrogen peroxide + O2 | cytosol | 1.15.1.1 | B821_RS0113380 or B821_RS0102975 | -
hydrogen peroxide reductase (thioredoxin) | Hydrogen peroxide + Reduced thioredoxin -> 2 H2O + Oxidized thioredoxin | cytosol | 1.11.1.7 | B821_RS0119430 or B821_RS0108745 | -
Hydrogen-Peroxide:Hydrogen-Peroxide Oxidoreductase Ec:1.11.1.6 | 2 Hydrogen peroxide -> 2 H2O + O2 | cytosol | 1.11.1.6 | B821_RS0106900 or B821_RS0110670 or B821_RS0106565 or B821_RS0118675 or B821_RS0106140 | -